Teichoic acid biosynthesis - Yersinia pseudotuberculosis YPIII (serotype O:3)
KEGG pathway ypy00552
Organism: Yersinia pseudotuberculosis YPIII (serotype O:3) (Prokaryotes > Bacteria > Enterobacteria > Yersinia)
Genes are placed on KEGG's reference pathway by orthology. The organism may not use every step.
Class: Metabolism > Glycan biosynthesis and metabolism

Reactions:
- di-trans,poly-cis-Undecaprenyl diphosphate => di-trans,poly-cis-Undecaprenyl phosphate. di-trans,poly-cis-Undecaprenyl diphosphate + H2O <=> di-trans,poly-cis-Undecaprenyl phosphate + Orthophosphate (R05627, EC 3.6.1.27). Catalysed by undecaprenyl-diphosphatase: YPK_0640; undecaprenyl-diphosphatase: YPK_2736.
- UDP-N-acetyl-D-glucosamine + di-trans,poly-cis-Undecaprenyl phosphate => N-Acetyl-alpha-D-glucosaminyl-diphospho-ditrans,octacis-undecaprenol. UDP-N-acetyl-D-glucosamine + di-trans,poly-cis-Undecaprenyl phosphate <=> N-Acetyl-alpha-D-glucosaminyl-diphospho-ditrans,octacis-undecaprenol + UMP (R12859, EC 2.7.8.33). Catalysed by UDP-GlcNAc:undecaprenyl-phosphate/decaprenyl-phosphate GlcNAc-1-phosphate transferase: YPK_4033.
